One subsystem of Path2Models BMID000000141065, a genome-scale metabolic model of Enterobacter cloacae EcWSU1: 13 reactions and 21 genes.
The model assigns no subsystems; reactions are grouped by the KEGG pathway of their KEGG reaction, so a group may be only a fragment of its pathway. Arrows are two-way because the pipeline did not curate directions.

1. R07765, EC 1.3.1.93
   H(+) + NADH(2-) + (2E)-Octadecenoyl-[acp] ⇌ Octadecanoyl-[acyl-carrier protein] + NAD(+)  (intracellular)
   Genes: EcWSU1_02491
   KEGG R07765

2. R07764, EC 4.2.1.134
   H2O + (2E)-Octadecenoyl-[acp] ⇌ 3-Hydroxyoctadecanoyl-[acp]  (intracellular)
   Genes: EcWSU1_00791
   KEGG R07764

3. R07763, EC 1.1.1.100
   H(+) + 3-Oxostearoyl-[acp] + NADPH ⇌ 3-Hydroxyoctadecanoyl-[acp] + NADP(+)  (intracellular)
   Genes: EcWSU1_01122 or EcWSU1_01125 or EcWSU1_01687 or EcWSU1_04275
   KEGG R07763

4. R07759, EC 1.1.1.-, 1.1.1.211, 1.1.1.330
   H(+) + 3-oxooctadecanoyl-CoA(4-) + NADPH ⇌ 3-hydroxyoctadecanoyl-CoA(4-) + NADP(+)  (intracellular)
   Genes: EcWSU1_01122 or EcWSU1_01125 or EcWSU1_01687 or EcWSU1_04275
   KEGG R07759

5. R07760, EC 4.2.1.-, 4.2.1.134, 4.2.1.17, 4.2.1.74
   H2O + trans-2-octadecenoyl-CoA(4-) ⇌ 3-hydroxyoctadecanoyl-CoA(4-)  (intracellular)
   KEGG R07760

6. R07762, EC 2.3.1.179, 2.3.1.199, 2.3.1.41
   CO(2) + 3-Oxostearoyl-[acp] + holo-[acyl-carrier protein] ⇌ carboxyacetyl-[acyl-carrier protein] + palmitoyl-[acyl-carrier protein]  (intracellular)
   Genes: EcWSU1_01689 or EcWSU1_04276 or EcWSU1_03202 or EcWSU1_04273
   KEGG R07762

7. R07951, EC 4.2.1.-
   H2O + (2E,6Z,9Z,12Z,15Z,18Z)-Tetracosahexa-2,6,9,12,15,18-enoyl-CoA ⇌ (6Z,9Z,12Z,15Z,18Z)-3-Hydroxytetracosapenta-6,9,12,15,18-enoyl-CoA  (intracellular)
   Genes: EcWSU1_03213 or EcWSU1_04336
   KEGG R07951

8. Palmitoyl-CoA hydrolase, EC 3.1.2.2, 3.1.2.22
   H2O + palmitoyl-CoA ⇌ H(+) + palmitate + CoA  (intracellular)
   Genes: EcWSU1_02573 or EcWSU1_00977 or EcWSU1_01028 or EcWSU1_02730 or MetaCyc_GHCE_1323_MONOMER or MetaCyc_GHCE_1352_MONOMER or MetaCyc_GHCE_2622_MONOMER
   KEGG R01274

9. Stearoyl-CoA hydrolase, EC 3.1.2.2, 3.1.2.20
   H2O + stearoyl-CoA(4-) ⇌ H(+) + CoA + stearate  (intracellular)
   Genes: EcWSU1_00977 or EcWSU1_01028
   KEGG R08174

10. R07935, EC 4.2.1.-, 4.2.1.74
   H2O + (2E,6Z,9Z,12Z,15Z,18Z,21Z)-Tetracosahepta-2,6,9,12,15,18,21-enoyl- CoA ⇌ (6Z,9Z,12Z,15Z,18Z,21Z)-3-Hydroxytetracosahexa-6,9,12,15,18,21- enoyl-CoA  (intracellular)
   Genes: EcWSU1_03213 or EcWSU1_04336
   KEGG R07935

11. Linoleoyl-CoA, hydrogen-donor:oxygen oxidoreductase, EC 1.14.19.3
   2 H2O + gamma-linolenoyl-CoA(4-) + an oxidized electron acceptor ⇌ AH2 + dioxygen + linoleoyl-CoA(4-)  (intracellular)
   Genes: MetaCyc_GHCE_2652_MONOMER
   KEGG R03814

12. steroyl-CoA,hydrogen-donor:oxygen oxidoreductase, EC 1.14.19.1
   2 H(+) + 2 ferrocytochrome b5 + stearoyl-CoA(4-) + dioxygen ⇌ 2 ferricytochrome b5 + 2 H2O + oleoyl-CoA(4-)  (intracellular)
   Genes: MetaCyc_GHCE_2754_MONOMER
   KEGG R02222

13. Oleoyl-CoA hydrolase, EC 3.1.2.-, 3.1.2.2, 3.1.2.20
   H2O + oleoyl-CoA(4-) ⇌ H(+) + CoA + oleate  (intracellular)
   Genes: EcWSU1_00977 or EcWSU1_01028
   KEGG R08176

Genes: EcWSU1_02491, EcWSU1_00791, EcWSU1_01689, EcWSU1_04276, EcWSU1_03202, EcWSU1_04273, EcWSU1_01122, EcWSU1_01125, EcWSU1_01687, EcWSU1_04275, EcWSU1_03213, EcWSU1_04336, EcWSU1_02573, EcWSU1_00977, EcWSU1_01028, EcWSU1_02730, MetaCyc_GHCE_1323_MONOMER, MetaCyc_GHCE_1352_MONOMER, MetaCyc_GHCE_2622_MONOMER, MetaCyc_GHCE_2754_MONOMER, MetaCyc_GHCE_2652_MONOMER

Subsystem: Biosynthesis of unsaturated fatty acids